Amino sugar and nucleotide sugar metabolism in Homo sapiens
Subsystem of model_modified (SysBioChalmers/EnzymeConstrained_humanModels), a genome-scale metabolic model of Homo sapiens. It holds 26 reactions and 30 genes.

1. HMR_3988, EC 3.2.1.52
   chitobiose + H2O → 2 N-acetylglucosamine  (lysosome)
   Genes: HEXB or HEXD or HEXA

2. UDP-D-Glucuronate Carboxy-Lyase (UDP-D-Xylose-Forming), EC 4.1.1.35
   UDP-glucuronate → CO2 + UDP-xylose  (endoplasmic reticulum)
   Genes: UXS1

3. HMR_4159, EC 5.1.3.7
   UDP-N-acetyl-D-galactosamine ⇌ UDP-N-acetylglucosamine  (cytosol)
   Genes: GALE

4. HMR_4526, EC 5.1.3.14
   H2O + UDP-N-acetylglucosamine → N-acetyl-D-mannosamine + UDP  (cytosol)
   Genes: GNE

5. HMR_4527, EC 5.1.3.8
   N-acetyl-D-mannosamine ⇌ N-acetylglucosamine  (cytosol)
   Genes: RENBP

6. HMR_4524, EC 2.7.1.59
   ATP + N-acetylglucosamine → ADP + N-acetylglucosamine-6-phosphate  (cytosol)
   Genes: NAGK

7. HMR_4629, EC 3.5.1.25
   H2O + N-acetylglucosamine-6-phosphate → acetate + glucosamine-6-phosphate  (cytosol)
   Genes: AMDHD2

8. HMR_4299, EC 3.5.99.6
   glucosamine-6-phosphate + H2O → fructose-6-phosphate + NH3  (cytosol)
   Genes: GNPDA1 or GNPDA2

9. HMR_4300, EC 2.6.1.16
   fructose-6-phosphate + glutamine → glucosamine-6-phosphate + glutamate  (cytosol)
   Genes: GFPT2 or GFPT1

10. HMR_4628, EC 2.3.1.4
   acetyl-CoA + glucosamine-6-phosphate → CoA + N-acetylglucosamine-6-phosphate  (cytosol)
   Genes: GNPNAT1

11. HMR_4631, EC 5.4.2.3
   N-acetylglucosamine-6-phosphate → N-acetylglucosamine-1-phosphate  (cytosol)
   Genes: PGM3

12. HMR_4158, EC 2.7.7.23
   N-acetylglucosamine-1-phosphate + UTP → PPi + UDP-N-acetylglucosamine  (cytosol)
   Genes: UAP1 or UAP1L1

13. HMR_4528, EC 2.7.1.60
   ATP + N-acetyl-D-mannosamine → ADP + N-acetylmannosamine-6-phosphate  (cytosol)
   Genes: GNE

14. HMR_4529, EC 2.5.1.56, 2.5.1.57
   H2O + N-acetylmannosamine-6-phosphate + PEP → N-acetylneuraminate-9-phosphate + Pi  (cytosol)
   Genes: NANS

15. HMR_4530, EC 3.1.3.29
   H2O + N-acetylneuraminate-9-phosphate → N-acetylneuraminate + Pi  (cytosol)
   Genes: NANP

16. HMR_8377, EC 2.7.7.43
   CTP + N-acetylneuraminate → CMP-N-acetylneuraminate + PPi  (cytosol)
   Genes: CMAS

17. HMR_4494, EC 2.7.1.1
   ATP + glucosamine → ADP + glucosamine-6-phosphate  (cytosol)
   Genes: GCK or HKDC1 or HK1 or HK2 or HK3

18. HMR_4525, EC 5.1.3.14
   H2O + UDP-N-acetylglucosamine → N-acetyl-D-mannosamine + UDP  (endoplasmic reticulum)
   Genes: GNE

19. HMR_4532, EC 2.7.7.43
   CMP-neuNGc + PPi ⇌ CTP + neungc  (cytosol)
   Genes: CMAS

20. HMR_4536, EC 2.7.7.43
   CMP-N-acetylneuraminate + PPi ⇌ CTP + N-acetylneuraminate  (nucleus)
   Genes: CMAS

21. HMR_7696
   dTTP + glucose-1-phosphate → dTDP-glucose + PPi  (cytosol)

22. HMR_7697, EC 4.2.1.46
   dTDP-glucose → 4,6-dideoxy-4-oxo-dTDP-D-glucose + H2O  (cytosol)
   Genes: TGDS

23. HMR_8371
   H2O + mannose-6-phosphate + PEP → 3-deoxy-D-glycero-D-galacto-2-nonulosonic acid-9-phosphate + Pi  (cytosol)
   Genes: NANS

24. HMR_8375, EC 3.2.1.14
   chitin-component + H2O → N-acetylglucosamine  (cytosol)
   Genes: MANSC1 or CHI3L1 or CHIT1 or CHIA

25. HMR_8376, EC 3.2.1.14
   chitin-component + H2O → N-acetylglucosamine  (extracellular)
   Genes: CHIA

26. HMR_8672, EC 4.1.1.35
   UDP-glucuronate → CO2 + UDP-xylose  (Golgi apparatus)
   Genes: UXS1

Genes: HEXB, HEXD, HEXA, UXS1, UAP1, UAP1L1, GALE, GNPDA1, GNPDA2, GFPT2, GFPT1, GCK, HKDC1, HK1, HK2, HK3, NAGK, GNE, RENBP, NANS, NANP, CMAS, GNPNAT1, AMDHD2, PGM3, TGDS, MANSC1, CHI3L1, CHIT1, CHIA